Gut microbiome atlas model msp_0538: Biotin metabolism
Organism: Phascolarctobacterium succinatutens (metagenomic species pangenome msp_0538)
6 reactions.
The model file names no subsystems; reactions are grouped by the subsystem or pathway that their identifiers have in BiGG, VMH, KEGG or MetaCyc, so a group may be only a fragment of its pathway.

- PPi + Biotinyl-5-AMP -> ATP + H+ + BIOT in the cytosol. Biotin:CoA ligase (AMP-forming) (EC 6.2.1.11, 6.3.4.9, 6.3.4.10, 6.3.4.11, 6.3.4.15), no gene assigned.
- ATP + CO2 + 7-8-Diaminononanoate -> ADP + Phosphate + 3 H+ + Dethiobiotin in the cytosol. 7,8-Diaminononanoate:carbon-dioxide cyclo-ligase (EC 6.3.3.3), no gene assigned.
- ATP + CoA + H+ + Pimelate -> PPi + AMP + Pimeloyl-CoA in the cytosol. 6-Carboxyhyxanoate:CoA ligase (AMP-forming) (EC 6.2.1.14), no gene assigned.
- L-Alanine + H+ + Pimeloyl-CoA -> CoA + CO2 + 8-Amino-7-oxononanoate in the cytosol. 6-Carboxyhexanoyl-CoA:L-alanine C-carboxyhexanoyltransferase (EC 2.3.1.47), no gene assigned.
- 7-8-Diaminononanoate + S-Adenosyl-4-methylthio-2-oxobutanoate -> S-Adenosyl-L-methionine + 8-Amino-7-oxononanoate in the cytosol. S-Adenosyl-L-methionine:8-amino-7-oxononanoate aminotransferase (EC 2.6.1.62), no gene assigned.
- Biotinyl-5-AMP + Apo-[carboxylase] -> AMP + Holo-[carboxylase] in the cytosol. Biotinyl-5'-AMP:apo-[carboxylase] ligase (AMP-forming) (EC 6.3.4.9, 6.3.4.10, 6.3.4.11, 6.3.4.15), no gene assigned.